Cardiolipin Biosynthesis CL(16:0/22:5(4Z,7Z,10Z,13Z,16Z)/18:1(9Z)/18:1(11Z)) (SMP0027363, PW028240)

Organism: Homo sapiens
Category: Metabolic

Summary:
Cardiolipin (CL) is an important component of the inner mitochondrial membrane where it constitutes about 20% of the total lipid composition. It is essential for the optimal function of numerous enzymes that are involved in mitochondrial energy metabolism. (Wikipedia) Cardiolipin biosynthesis occurs mainly in the mitochondria, but there also exists an alternative synthesis route for CDP-diacylglycerol that takes place in the endoplasmic reticulum. This second route may supplement this pathway. All membrane-localized enzymes are coloured dark green in the image. First, dihydroxyacetone phosphate (or glycerone phosphate) from glycolysis is used by the cytosolic enzyme glycerol-3-phosphate dehydrogenase [NAD(+)] to synthesize sn-glycerol 3-phosphate. Second, the mitochondrial outer membrane enzyme glycerol-3-phosphate acyltransferase esterifies an acyl-group to the sn-1 position of sn-glycerol 3-phosphate to form 1-acyl-sn-glycerol 3-phosphate (lysophosphatidic acid or LPA). Third, the enzyme 1-acyl-sn-glycerol-3-phosphate acyltransferase converts LPA into phosphatidic acid (PA or 1,2-diacyl-sn-glycerol 3-phosphate) by esterifying an acyl-group to the sn-2 position of the glycerol backbone. PA is then transferred to the inner mitochondrial membrane to continue cardiolipin synthesis. Fourth, magnesium-dependent phosphatidate cytidylyltransferase catalyzes the conversion of PA into CDP-diacylglycerol. Fifth, CDP-diacylglycerol--glycerol-3-phosphate 3-phosphatidyltransferase synthesizes phosphatidylglycerophosphate (PGP). Sixth, phosphatidylglycerophosphatase and protein-tyrosine phosphatase dephosphorylates PGP to form phosphatidylglycerol (PG). Last, cardiolipin synthase catalyzes the synthesis of cardiolipin by transferring a phosphatidyl group from a second CDP-diacylglycerol to PG. It requires a divalent metal cation cofactor.

Reactions:
1. NADH + Dihydroxyacetone phosphate + Hydrogen Ion => NAD + Glycerol 3-phosphate; catalyst: Glycerol-3-phosphate dehydrogenase [NAD(+)], cytoplasmic (GPD1)
2. Palmityl-CoA + Glycerol 3-phosphate => Coenzyme A + LPA(16:0/0:0); catalyst: Glycerol-3-phosphate acyltransferase 1, mitochondrial (GPAM)
3. Osbondoyl-CoA + LPA(16:0/0:0) => Coenzyme A + PA(16:0/22:5(4Z,7Z,10Z,13Z,16Z)); catalyst: 1-acyl-sn-glycerol-3-phosphate acyltransferase epsilon (AGPAT5)
4. PA(16:0/22:5(4Z,7Z,10Z,13Z,16Z)) + Cytidine triphosphate => CDP-DG(16:0/22:5(4Z,7Z,10Z,13Z,16Z)) + Pyrophosphate; catalyst: Phosphatidate cytidylyltransferase 2 (CDS2); EC 2.7.7.41
5. CDP-DG(16:0/22:5(4Z,7Z,10Z,13Z,16Z)) + Glycerol 3-phosphate => Cytidine monophosphate + PGP(16:0/22:5(4Z,7Z,10Z,13Z,16Z)); catalyst: CDP-diacylglycerol--glycerol-3-phosphate 3-phosphatidyltransferase, mitochondrial (PGS1); EC 2.7.8.5
6. Water + PGP(16:0/22:5(4Z,7Z,10Z,13Z,16Z)) => PG(16:0/22:5(4Z,7Z,10Z,13Z,16Z)) + Phosphate; catalyst: Phosphatidylglycerophosphatase and protein-tyrosine phosphatase 1 (PTPMT1)
7. CDP-DG(18:1(9Z)/18:1(11Z)) + PG(16:0/22:5(4Z,7Z,10Z,13Z,16Z)) => Cytidine monophosphate + CL(16:0/22:5(4Z,7Z,10Z,13Z,16Z)/18:1(9Z)/18:1(11Z)); catalyst: Cardiolipin synthase (CRLS1)

Linked pathways:
Glycolysis via Dihydroxyacetone phosphate

Proteins:
Phosphatidate cytidylyltransferase 2 (CDS2, O95674); Cardiolipin synthase (CRLS1, Q9UJA2); CDP-diacylglycerol--glycerol-3-phosphate 3-phosphatidyltransferase, mitochondrial (PGS1, Q32NB8); Glycerol-3-phosphate acyltransferase 1, mitochondrial (GPAM, Q9HCL2); Glycerol-3-phosphate dehydrogenase [NAD(+)], cytoplasmic (GPD1, P21695); Phosphatidylglycerophosphatase and protein-tyrosine phosphatase 1 (PTPMT1, Q8WUK0); 1-acyl-sn-glycerol-3-phosphate acyltransferase epsilon (AGPAT5, Q9NUQ2)

Metabolites:
CDP-DG(16:0/22:5(4Z,7Z,10Z,13Z,16Z)); CDP-DG(18:1(9Z)/18:1(11Z)); CL(16:0/22:5(4Z,7Z,10Z,13Z,16Z)/18:1(9Z)/18:1(11Z)); Coenzyme A; Cytidine monophosphate; Cytidine triphosphate; Dihydroxyacetone phosphate; Glycerol 3-phosphate; Hydrogen Ion; LPA(16:0/0:0); NAD; NADH; Osbondoyl-CoA; PA(16:0/22:5(4Z,7Z,10Z,13Z,16Z)); PG(16:0/22:5(4Z,7Z,10Z,13Z,16Z)); PGP(16:0/22:5(4Z,7Z,10Z,13Z,16Z)); Palmityl-CoA; Phosphate; Pyrophosphate; Water

References:
PMID 16678169, PMID 21173190, PMID 22409430, PMID 18238778, PMID 16460752, PMID 24549054, PMID 7772607, PMID 14702039, PMID 17974005